One subsystem of AGORA2 Campylobacter jejuni subsp jejuni 60004, a genome-scale metabolic model of Campylobacter jejuni subsp jejuni 60004, version 2.01: 4 reactions and 5 genes.

1. Retinol Dehydrogenase (All-Trans), EC 1.1.1.1, 1.1.1.105
   NAD+ + All-trans-Retinol <=> H+ + NADH + All-trans-Retinal  (cytosol)
   Genes: CJE11_RS07250 or WP_002864264.1

2. Retinol Isomerase (11-Cis), EC 5.2.1.7
   All-trans-Retinol <=> 11-cis-retinol  (cytosol)
   Genes: WP_002874403.1

3. Long-Chain-Alcohol O-Fatty-Acyltransferase, EC 2.3.1.75, 2.3.1.76, 2.3.1.135
   Palmitoyl-CoA (n-C16:0CoA) + 11-cis-retinol <=> 11-Cis-Retinyl-Palmitate + CoA  (cytosol)
   Genes: WP_002874684.1 or CJE11_RS00905

4. Acyl-CoA:retinol O-acyltransferase
   Acyl coenzyme A + All-trans-Retinol <=> Retinyl Ester + CoA + H+  (cytosol)
   Genes: CJE11_RS00905 or WP_002874684.1

Genes: WP_002874684.1, CJE11_RS00905, CJE11_RS07250, WP_002864264.1, WP_002874403.1

Subsystem: Vitamin A metabolism